SRR9206184.asm1 (Gibbons-Lab/2021_microbiome_course_data): Other Amino Acid Metabolism
Organism: an organism or community that the file does not name
3 reactions and 2 genes.
The model file names no subsystems; reactions are grouped by the subsystem or pathway that their identifiers have in BiGG, VMH, KEGG or MetaCyc, so a group may be only a fragment of its pathway.

- Acetamide + H2O -> Acetate + Ammonium in the cytosol. Amidase (EC 3.5.1.4), encoded by k141_58_225.
- Choline + NAD+ -> Betaine aldehyde + H+ + NADH in the cytosol. Choline dehydrogenase (EC 1.1.1.1), encoded by k141_115_22.
- H+ + Ammonium hydroxide <-> H2O + Ammonium in the cytosol. NH4OH dissociation, no gene assigned.